Pathway: Taurine and hypotaurine metabolism - Cycloclasticus sp. PY97N
KEGG pathway cyy00430
Organism: Cycloclasticus sp. PY97N (Prokaryotes > Bacteria > other Gammaproteobacteria > Cycloclasticus)
Projected from a reference pathway through KEGG orthologs, so not all of it need apply to this organism.
Only part of this genome's gene assignments is listed here.
Class: Metabolism > Metabolism of other amino acids

Reactions
  L-Glutamate => 2-Oxoglutarate. L-Glutamate + NAD+ + H2O <=> 2-Oxoglutarate + Ammonia + NADH + H+ (R00243, EC 1.4.1.2). Catalysed by glutamate dehydrogenase: CPC19_04465.
  Taurine => 5-L-Glutamyl-taurine. (5-L-Glutamyl)-peptide + Taurine <=> Peptide + 5-L-Glutamyl-taurine (R01687, EC 2.3.2.2). Catalysed by gamma-glutamyltranspeptidase / glutathione hydrolase: ggt (CPC19_03805).
